Mergem of draft translated to metanetx (mergem v1.1.0) (natJimenez/eukaryo_methods): incomplete reductive TCA cycle
Organism: an organism or community that the file does not name
5 reactions and 12 genes.
The model file names no subsystems; reactions are grouped by the subsystem or pathway that their identifiers have in BiGG, VMH, KEGG or MetaCyc, so a group may be only a fragment of its pathway.

reaction | equation | compartment | EC | gene rule | PMID
fumarase C | (S)-malate <=> fumarate + H2O | cytosol | - | gp_EGW__ZERO____FIVE____SEVEN____SIX____TWO______FOUR____SIX______ONE__ | -
succinate dehydrogenase (ubiquinone) | a menaquinol + fumarate <=> a menaquinone + succinate | cytosol | - | gp_EGW__ZERO____NINE____ZERO____FOUR____ONE______FOUR____SIX______ONE__ or gp_EGV__NINE____TWO____EIGHT____NINE____FIVE______FOUR____SIX______ONE__ or gp_EGW__ONE____FOUR____ONE____SEVEN____TWO______FOUR____SIX______ONE__ or gp_EGW__ZERO____EIGHT____FIVE____SIX____NINE______FOUR____SIX______ONE__ | -
succinyl-CoA synthetase | succinate + CoA + ATP <=> succinyl-CoA + ADP + phosphate | cytosol | - | gp_EGV__NINE____SEVEN____SEVEN____THREE____NINE______FOUR____SIX______ONE__ or gp_EGV__NINE____ONE____FIVE____SEVEN____ZERO______FOUR____SIX______ONE__ or gp_EGV__NINE____THREE____TWO____ZERO____EIGHT______FOUR____SIX______ONE__ or gp_EGV__NINE____SEVEN____ONE____THREE____FIVE______FOUR____SIX______ONE__ | -
malate dehydrogenase | (S)-malate + NAD+ <=> oxaloacetate + NADH + H+ | cytosol | - | gp_EGW__ZERO____ONE____EIGHT____THREE____FIVE______FOUR____SIX______ONE__ or gp_EGW__ZERO____ZERO____THREE____FIVE____EIGHT______FOUR____SIX______ONE__ | -
pyruvate carboxylase | pyruvate + hydrogencarbonate + ATP => H+ + oxaloacetate + ADP + phosphate | cytosol | - | gp_EGW__ZERO____SIX____THREE____EIGHT____ZERO______FOUR____SIX______ONE__ | -

Genes: gp_EGW__ZERO____FIVE____SEVEN____SIX____TWO______FOUR____SIX______ONE__, gp_EGW__ZERO____ONE____EIGHT____THREE____FIVE______FOUR____SIX______ONE__, gp_EGW__ZERO____ZERO____THREE____FIVE____EIGHT______FOUR____SIX______ONE__, gp_EGW__ZERO____SIX____THREE____EIGHT____ZERO______FOUR____SIX______ONE__, gp_EGW__ZERO____NINE____ZERO____FOUR____ONE______FOUR____SIX______ONE__, gp_EGV__NINE____TWO____EIGHT____NINE____FIVE______FOUR____SIX______ONE__, gp_EGW__ONE____FOUR____ONE____SEVEN____TWO______FOUR____SIX______ONE__, gp_EGW__ZERO____EIGHT____FIVE____SIX____NINE______FOUR____SIX______ONE__, gp_EGV__NINE____SEVEN____SEVEN____THREE____NINE______FOUR____SIX______ONE__, gp_EGV__NINE____ONE____FIVE____SEVEN____ZERO______FOUR____SIX______ONE__, gp_EGV__NINE____THREE____TWO____ZERO____EIGHT______FOUR____SIX______ONE__, gp_EGV__NINE____SEVEN____ONE____THREE____FIVE______FOUR____SIX______ONE__